Fatty acid activation in an organism or community that the file does not name
Subsystem of SRR9206099.asm1 (Gibbons-Lab/2021_microbiome_course_data), a genome-scale metabolic model of an organism or community that the file does not name. It holds 5 reactions and 5 genes.
The model file names no subsystems; reactions are grouped by the subsystem or pathway that their identifiers have in BiGG, VMH, KEGG or MetaCyc, so a group may be only a fragment of its pathway.

1. Fatty acid  CoA ligase  hexadecanoate (FACOAL160), EC 6.2.1.3
   ATP + CoA + Hexadecanoate (n-C16:0) -> AMP + Palmitoyl-CoA (n-C16:0CoA) + Diphosphate  (cytosol)
   Genes: k141_138_45 or k141_14_23 or k141_24_74 or k141_27_14 or k141_79_83
   Rhea 30751, 30752; KEGG R01280; MetaNetX MNXR99153

2. Fatty acid  CoA ligase  hexadecenoate (FACOAL161)
   ATP + CoA + Hexadecenoate (n-C16:1) -> AMP + Hexadecenoyl-CoA (n-C16:1CoA) + Diphosphate  (cytosol)
   Genes: k141_138_45 or k141_14_23 or k141_24_74 or k141_27_14 or k141_79_83
   MetaNetX MNXR99156

3. Fatty acid  CoA ligase  octadecanoate (FACOAL180), EC 6.2.1.3
   ATP + CoA + Octadecanoate (n-C18:0) -> AMP + Diphosphate + Stearoyl-CoA (n-C18:0CoA)  (cytosol)
   Genes: k141_138_45 or k141_14_23 or k141_27_14 or k141_79_83
   Rhea 33615, 33616; MetaNetX MNXR99164

4. Fatty acid  CoA ligase  octadecenoate (FACOAL181)
   ATP + CoA + Octadecenoate (n-C18:1) -> AMP + Octadecenoyl-CoA (n-C18:1CoA) + Diphosphate  (cytosol)
   Genes: k141_138_45 or k141_14_23 or k141_24_74 or k141_27_14 or k141_79_83
   MetaNetX MNXR99168

5. Fatty-acid--CoA ligase (octanoate) (FACOAL80), EC 6.2.1.3
   ATP + CoA + Octanoate (n-C8:0) -> AMP + Octanoyl-CoA (n-C8:0CoA) + Diphosphate  (cytosol)
   Genes: k141_138_45 or k141_27_14 or k141_79_83
   Rhea 33631, 33632; MetaNetX MNXR99205

Genes: k141_138_45, k141_14_23, k141_24_74, k141_27_14, k141_79_83